# Exopolysaccharide biosynthesis - Escherichia coli W
KEGG pathway elw00543
Organism: Escherichia coli W (Prokaryotes > Bacteria > Enterobacteria > Escherichia)
Projected from a reference pathway through KEGG orthologs, so not all of it need apply to this organism.
Class: Metabolism > Glycan biosynthesis and metabolism

Genes
wcaJ (ECW_m2204): predicted UDP-glucose lipid carrier transferase [K03606; EC 2.7.8.31]
wcaI (ECW_m2207): predicted glycosyl transferase [K03208]
wcaF (ECW_m2211): putative colanic acid biosynthesis acetyltransferase [K03818; EC 2.3.1.-]
wcaE (ECW_m2212): predicted glycosyl transferase [K13683; EC 2.4.-.-]
wcaC (ECW_m2214): predicted glycosyl transferase [K13684; EC 2.4.-.-]
wcaB (ECW_m2215): putative colanic acid biosynthesis acetyltransferase [K03819; EC 2.3.1.-]
wcaA (ECW_m2216): predicted glycosyl transferase [K25875]
wcaL (ECW_m2201): putative colanic acid biosynthesis glycosyltransferase [K16703; EC 2.4.-.-]
wcaK (ECW_m2202): galactokinase [K16710]
rfe (ECW_m4082): UDP-GlcNAc:undecaprenylphosphate GlcNAc-1-phosphate transferase [K02851; EC 2.7.8.33, 2.7.8.35]
rffM (ECW_m4093): UDP-N-acetyl-D-mannosaminuronic acid transferase [K02852; EC 2.4.1.180]
rffT (ECW_m4091): TDP-Fuc4NAc:lipidIIFuc4NAc transferase [K12582; EC 2.4.1.325]
pgaC (ECW_m1132): predicted glycosyl transferase [K11936; EC 2.4.1.-]
pgaD (ECW_m1131): predicted inner membrane protein [K11937]
cysE (ECW_m3886): serine acetyltransferase [K00640; EC 2.3.1.30]
